BiGGr 562_58145: Inorganic Ion Transport and Metabolism
Organism: Escherichia coli (genome 562.58145)
118 reactions and 80 genes.
The model file names no subsystems; reactions are grouped by the subsystem or pathway that their identifiers have in BiGG, VMH, KEGG or MetaCyc, so a group may be only a fragment of its pathway.

1. sulfate transport via ABC system (periplasm) (SULabcpp), EC 3.6.3.25
   ATP(4-) [cytosol] + water [cytosol] + sulfate [periplasm] -> ADP(3-) [cytosol] + hydron [cytosol] + hydrogenphosphate [cytosol] + sulfate [cytosol]
   Genes: (AMKPPNLM_01424 and AMKPPNLM_01423 and AMKPPNLM_01425 and AMKPPNLM_01422) or (AMKPPNLM_03210 and AMKPPNLM_03209 and AMKPPNLM_03211) or (AMKPPNLM_01425 and AMKPPNLM_01424 and AMKPPNLM_01423 and AMKPPNLM_04598)

2. nitrite transport in via proton symport, reversible (periplasm) (NO2t2rpp)
   hydron [periplasm] + nitrite [periplasm] <-> hydron [cytosol] + nitrite [cytosol]
   Genes: AMKPPNLM_02673 or AMKPPNLM_00397

3. chloride transport out via proton antiport (2:1) (periplasm) (CLt3_2pp)
   2 chloride [periplasm] + hydron [cytosol] -> 2 chloride [cytosol] + hydron [periplasm]
   Genes: AMKPPNLM_03785

4. potassium transport in via proton symport (periplasm) (Kt2pp)
   hydron [periplasm] + potassium(1+) [periplasm] -> hydron [cytosol] + potassium(1+) [cytosol]
   Genes: (AMKPPNLM_04675 and AMKPPNLM_02538 and AMKPPNLM_00462) or AMKPPNLM_02646 or AMKPPNLM_04792

5. selenate glutathione reductase (SELGTHR)
   4 glutathionate(1-) + 2 hydron + selenite(2-) -> selenodiglutathione(2-) + glutathione disulfide(2-) + 3 water  (cytosol)

6. selenate glutathione reductase II (SELGTHR2)
   selenodiglutathione(2-) + hydron + NADPH(4-) -> glutathioselenol(1-) + glutathionate(1-) + NADP(3-)  (cytosol)

7. selenate glutathione reductase III (SELGTHR3)
   glutathioselenol(1-) + NADPH(4-) -> glutathionate(1-) + NADP(3-) + selanide  (cytosol)

8. arsenate reductase (ASR), EC 1.20.4.1
   arsenate(3-) + 2 glutathionate(1-) -> arsenite(3-) + glutathione disulfide(2-) + water  (cytosol)
   Genes: AMKPPNLM_01357

9. magnesium (Mg+2) transport in/out via proton antiport (periplasm) (MG2t3_2pp)
   2 hydron [cytosol] + magnesium(2+) [periplasm] <-> 2 hydron [periplasm] + magnesium(2+) [cytosol]

10. Ferroxamine (minus Fe3) secretion (to extracellular) (__Ecoli_panGEMs__FEOXAMUtex)
   Ferroxamine minus Fe(3) [periplasm] + hydron [periplasm] -> Ferroxamine minus Fe(3) [extracellular space] + hydron [cytosol]

11. Ferroxamine Fe3-loading reaction (spontaneous) (__Ecoli_panGEMs__FEOXAMexs)
   Ferroxamine minus Fe(3) + iron(3+) -> Generic ferrioxamine-Fe-III  (extracellular space)
   Genes: none (spontaneous)

12. aerobactin secretion (to periplasm) (ARBTNtpp)
   aerobactinate(3-) [cytosol] + hydron [periplasm] -> aerobactinate(3-) [periplasm] + hydron [cytosol]

13. enterochelin transport (secretion periplasm) (FEENTERtex)
   enterobactin [periplasm] + hydron [periplasm] -> enterobactin [extracellular space] + hydron [cytosol]
   Genes: AMKPPNLM_00717

14. Enterobactin Fe(III) binding (spontaneous) (__Ecoli_panGEMs__FEENTERexs)
   enterobactin + iron(3+) -> Fe-enterobactin  (extracellular space)
   Genes: none (spontaneous)

15. Fe(III)hydroxamate unloaded secretion (extracellular) (__Ecoli_panGEMs__FE3HOXUtpp)
   Fe(III)hydoxamate, unloaded [periplasm] + hydron [periplasm] -> Fe(III)hydoxamate, unloaded [extracellular space] + hydron [cytosol]

16. Fe(III) hydroxamate Fe-loading reaction (spontaneaous) (__Ecoli_panGEMs__FE3HOXexs)
   Fe(III)hydoxamate, unloaded + iron(3+) -> Fe(III)hydroxamate  (extracellular space)
   Genes: none (spontaneous)

17. Ferroxamine (minus Fe3) secretion (to periplasm) (__Ecoli_panGEMs__FEOXAMUtpp)
   Ferroxamine minus Fe(3) [cytosol] + hydron [periplasm] -> Ferroxamine minus Fe(3) [periplasm] + hydron [cytosol]

18. Ferrichrome (minus Fe) secretion (to periplasm) (__Ecoli_panGEMs__FECRMUtpp)
   Ferrichrome minus Fe(III) [cytosol] + hydron [periplasm] -> Ferrichrome minus Fe(III) [periplasm] + hydron [cytosol]

19. Ferrichrome (minus Fe) secretion (to extracellular) (__Ecoli_panGEMs__FECRMUtex)
   Ferrichrome minus Fe(III) [periplasm] + hydron [periplasm] -> Ferrichrome minus Fe(III) [extracellular space] + hydron [cytosol]

20. Ferrichrome Fe(III)-loading reaction (spontaneous) (__Ecoli_panGEMs__FECRMexs)
   Ferrichrome minus Fe(III) + iron(3+) -> Ferrichrome  (extracellular space)
   Genes: none (spontaneous)

21. ferroxidase (FEROpp), EC 1.16.3.1
   4 iron(2+) + 4 hydron + dioxygen -> 4 iron(3+) + 2 water  (periplasm)
   Genes: AMKPPNLM_03818 or AMKPPNLM_00428

22. iron (III) transport via ABC system (periplasm to cytoplasm) (FE3abcpp), EC 3.6.3.30
   ATP(4-) [cytosol] + iron(3+) [periplasm] + water [cytosol] -> ADP(3-) [cytosol] + iron(3+) [cytosol] + hydron [cytosol] + hydrogenphosphate [cytosol]

23. cadmium (Cd+2) transport out via proton antiport (periplasm) (CD2t3pp)
   cadmium(2+) [cytosol] + hydron [periplasm] -> cadmium(2+) [periplasm] + hydron [cytosol]
   Genes: AMKPPNLM_04600 or AMKPPNLM_03222

24. cadmium (+2) transport in via permease (no H+) (CD2tpp)
   cadmium(2+) [periplasm] -> cadmium(2+) [cytosol]
   Genes: AMKPPNLM_00710

25. Cadmium (Cd+2) ABC transporter (periplasm) (CD2abcpp), EC 3.6.3.3, 3.6.3.46
   ATP(4-) [cytosol] + cadmium(2+) [cytosol] + water [cytosol] -> ADP(3-) [cytosol] + cadmium(2+) [periplasm] + hydron [cytosol] + hydrogenphosphate [cytosol]
   Genes: AMKPPNLM_00284

26. iron (II) transport in via proton symport (periplasm) (FE2t2pp)
   iron(2+) [periplasm] + hydron [periplasm] -> iron(2+) [cytosol] + hydron [cytosol]
   Genes: AMKPPNLM_01455

27. iron (Fe+2) transport out via proton antiport (periplasm) (FE2t3pp)
   iron(2+) [cytosol] + hydron [periplasm] -> iron(2+) [periplasm] + hydron [cytosol]
   Genes: AMKPPNLM_04600

28. iron (II) transport via ABC system (periplasm) (FE2abcpp)
   ATP(4-) [cytosol] + iron(2+) [periplasm] + water [cytosol] -> ADP(3-) [cytosol] + iron(2+) [cytosol] + hydron [cytosol] + hydrogenphosphate [cytosol]
   Genes: AMKPPNLM_00359

29. iron (+2) transport in via permease (no H+) (FE2tpp)
   iron(2+) [periplasm] -> iron(2+) [cytosol]
   Genes: AMKPPNLM_00710

30. Coprogen unloaded secretion (__Ecoli_panGEMs__CPGNUtpp)
   Coprogen unloaded (no Fe(III)) [cytosol] + hydron [periplasm] -> Coprogen unloaded (no Fe(III)) [periplasm] + hydron [cytosol]

31. Coprogen unloaded secretion (extracellular) (__Ecoli_panGEMs__CPGNUtex)
   Coprogen unloaded (no Fe(III)) [periplasm] + hydron [periplasm] -> Coprogen unloaded (no Fe(III)) [extracellular space] + hydron [cytosol]

32. Coprogen Fe-loading reaction (spontaneaous) (__Ecoli_panGEMs__CPGNexs)
   Coprogen unloaded (no Fe(III)) + iron(3+) -> Coprogen  (extracellular space)
   Genes: none (spontaneous)

33. sodium proton antiporter (H:NA is 1.5) (periplasm) (NAt3_1p5pp)
   3 hydron [periplasm] + 2 sodium(1+) [cytosol] -> 3 hydron [cytosol] + 2 sodium(1+) [periplasm]
   Genes: AMKPPNLM_02750

34. calcium / sodium antiporter (1:1) (CAt6pp)
   calcium(2+) [cytosol] + sodium(1+) [periplasm] <-> calcium(2+) [periplasm] + sodium(1+) [cytosol]
   Genes: AMKPPNLM_00558

35. sodium proton antiporter (H:NA is 2) (periplasm) (NAt3_2pp)
   2 hydron [periplasm] + sodium(1+) [cytosol] -> 2 hydron [cytosol] + sodium(1+) [periplasm]
   Genes: AMKPPNLM_03921

36. sodium transport out via proton antiport (cytoplasm to periplasm) (NAt3pp)
   hydron [periplasm] + sodium(1+) [cytosol] -> hydron [cytosol] + sodium(1+) [periplasm]
   Genes: AMKPPNLM_03126 or AMKPPNLM_02681

37. zinc (Zn+2) transport out via proton antiport (periplasm) (ZN2t3pp)
   hydron [periplasm] + zinc(2+) [cytosol] -> hydron [cytosol] + zinc(2+) [periplasm]
   Genes: AMKPPNLM_04600 or AMKPPNLM_03222

38. zinc (Zn+2) transport via ABC system (periplasm) (ZNabcpp), EC 3.6.3.5
   ATP(4-) [cytosol] + water [cytosol] + zinc(2+) [periplasm] -> ADP(3-) [cytosol] + hydron [cytosol] + hydrogenphosphate [cytosol] + zinc(2+) [cytosol]
   Genes: AMKPPNLM_01995 and AMKPPNLM_01996 and AMKPPNLM_01997

39. Zinc (Zn+2) ABC transporter, efflux (periplasm) (ZN2abcpp), EC 3.6.3.5
   ATP(4-) [cytosol] + water [cytosol] + zinc(2+) [cytosol] -> ADP(3-) [cytosol] + hydron [cytosol] + hydrogenphosphate [cytosol] + zinc(2+) [periplasm]
   Genes: AMKPPNLM_00284

40. zinc transport in via permease (no H+) (ZN2tpp)
   zinc(2+) [periplasm] -> zinc(2+) [cytosol]
   Genes: AMKPPNLM_00710

41. potassium transport out via proton antiport (periplasm) (Kt3pp)
   hydron [periplasm] + potassium(1+) [cytosol] -> hydron [cytosol] + potassium(1+) [periplasm]
   Genes: AMKPPNLM_00414 or AMKPPNLM_03891 or AMKPPNLM_02681 or AMKPPNLM_03126

42. Potassium ABC transporter (periplasm) (Kabcpp), EC 3.6.3.10, 3.6.3.12
   ATP(4-) [cytosol] + water [cytosol] + potassium(1+) [periplasm] -> ADP(3-) [cytosol] + hydron [cytosol] + potassium(1+) [cytosol] + hydrogenphosphate [cytosol]
   Genes: AMKPPNLM_03292 and AMKPPNLM_03293 and AMKPPNLM_03294

43. Fe(III)hydroxamate unloaded secretion (__Ecoli_panGEMs__FE3HOXUtex)
   Fe(III)hydoxamate, unloaded [cytosol] + hydron [periplasm] -> Fe(III)hydoxamate, unloaded [periplasm] + hydron [cytosol]

44. mercury (Hg+2) transport out via proton antiport (periplasm) (HG2t3pp)
   hydron [periplasm] + mercury(2+) [cytosol] -> hydron [cytosol] + mercury(2+) [periplasm]
   Genes: AMKPPNLM_04600

45. sulfate transport in via proton symport (periplasm to cytoplasm) (SO4t2pp)
   hydron [periplasm] + sulfate [periplasm] -> hydron [cytosol] + sulfate [cytosol]
   Genes: AMKPPNLM_01433

46. Cuprous Oxidase (Cu+1) (CU1Opp), EC 1.16.3
   4 copper(1+) + 4 hydron + dioxygen -> 4 copper(2+) + 2 water  (periplasm)
   Genes: AMKPPNLM_03818

47. copper transport in via permease (no H+) (CU2tpp)
   copper(2+) [periplasm] -> copper(2+) [cytosol]
   Genes: AMKPPNLM_00710

48. Copper (Cu+2) ABC transporter (periplasm) (CU2abcpp), EC 3.6.3, 3.6.3.4
   ATP(4-) [cytosol] + copper(2+) [cytosol] + water [cytosol] -> ADP(3-) [cytosol] + copper(2+) [periplasm] + hydron [cytosol] + hydrogenphosphate [cytosol]
   Genes: AMKPPNLM_00284

49. cobalt (Co+2) transport out via proton antiport (periplasm) (COBALT2t3pp)
   cobalt(2+) [cytosol] + hydron [periplasm] -> cobalt(2+) [periplasm] + hydron [cytosol]
   Genes: AMKPPNLM_03222 or AMKPPNLM_04600

50. cobalt transport in via permease (no H+) (COBALT2tpp)
   cobalt(2+) [periplasm] -> cobalt(2+) [cytosol]
   Genes: AMKPPNLM_00710 or AMKPPNLM_04725

51. Cobalt (Co+2) ABC transporter (periplasm) (COBALT2abcpp)
   ATP(4-) [cytosol] + cobalt(2+) [cytosol] + water [cytosol] -> ADP(3-) [cytosol] + cobalt(2+) [periplasm] + hydron [cytosol] + hydrogenphosphate [cytosol]
   Genes: AMKPPNLM_00284

52. calcium (Ca+2) transport out via proton antiport (periplasm) (CA2t3pp)
   calcium(2+) [cytosol] + hydron [periplasm] -> calcium(2+) [periplasm] + hydron [cytosol]
   Genes: AMKPPNLM_02681

53. nickle (Ni+2) transport out via proton antiport (periplasm) (NI2t3pp)
   hydron [periplasm] + nickel(2+) [cytosol] -> hydron [cytosol] + nickel(2+) [periplasm]
   Genes: AMKPPNLM_04600 or AMKPPNLM_03222

54. nickel transport via ABC system (uptake, periplasm) (NI2uabcpp), EC 3.6.3.24
   ATP(4-) [cytosol] + water [cytosol] + nickel(2+) [periplasm] -> ADP(3-) [cytosol] + hydron [cytosol] + nickel(2+) [cytosol] + hydrogenphosphate [cytosol]
   Genes: (AMKPPNLM_00273 and AMKPPNLM_00277 and AMKPPNLM_00274 and AMKPPNLM_00276 and AMKPPNLM_00275) or AMKPPNLM_04123

55. Nickle (Ni+2) ABC transporter (periplasm) (NI2abcpp), EC 3.6.3.24
   ATP(4-) [cytosol] + water [cytosol] + nickel(2+) [cytosol] -> ADP(3-) [cytosol] + hydron [cytosol] + nickel(2+) [periplasm] + hydrogenphosphate [cytosol]
   Genes: AMKPPNLM_00284

56. nickel (+2) transport in via permease (no H+) (NI2tpp)
   nickel(2+) [periplasm] -> nickel(2+) [cytosol]
   Genes: AMKPPNLM_04725

57. manganese (Mn+2) transport out via proton antiport (periplasm) (MN2t3pp)
   hydron [periplasm] + manganese(2+) [cytosol] -> hydron [cytosol] + manganese(2+) [periplasm]
   Genes: AMKPPNLM_04600 or AMKPPNLM_03222

58. manganese transport in via permease (no H+) (MN2tpp)
   manganese(2+) [periplasm] -> manganese(2+) [cytosol]
   Genes: AMKPPNLM_00710

59. phosphate reversible transport via symport (periplasm) (PIt2rpp)
   hydron [periplasm] + hydrogenphosphate [periplasm] -> hydron [cytosol] + hydrogenphosphate [cytosol]
   Genes: AMKPPNLM_00263 or AMKPPNLM_00774

60. nitrate transport in via nitrite antiport (periplasm) (NO3t7pp)
   nitrite [cytosol] + nitrate [periplasm] -> nitrite [periplasm] + nitrate [cytosol]
   Genes: AMKPPNLM_02673 or AMKPPNLM_02414

61. Thiosulfate transport via ABC system (periplasm) (__Ecoli_panGEMs__TSULabcpp)
   Thiosulfate [periplasm] + ATP(4-) [cytosol] + water [cytosol] -> Thiosulfate [cytosol] + ADP(3-) [cytosol] + hydron [cytosol] + hydrogenphosphate [cytosol]
   Genes: (AMKPPNLM_01424 and AMKPPNLM_01425 and AMKPPNLM_01423 and AMKPPNLM_04598) or (AMKPPNLM_01425 and AMKPPNLM_01422 and AMKPPNLM_01423 and AMKPPNLM_01424)

62. Ferroxamine transport via ABC system (periplasm) (__Ecoli_panGEMs__FEOXAMabcpp)
   Generic ferrioxamine-Fe-III [periplasm] + ATP(4-) [cytosol] + water [cytosol] -> Generic ferrioxamine-Fe-III [cytosol] + ADP(3-) [cytosol] + hydron [cytosol] + hydrogenphosphate [cytosol]
   Genes: AMKPPNLM_03788 and AMKPPNLM_03787 and AMKPPNLM_03789

63. Ferroxamine reductase (__Ecoli_panGEMs__FEOXAMR1)
   2 Generic ferrioxamine-Fe-III + FADH2(2-) -> Flavin adenine dinucleotide oxidized + 2 Ferroxamine minus Fe(3) + 2 iron(2+) + 2 hydron  (cytosol)
   Genes: AMKPPNLM_04030

64. Ferroxamine reductase (__Ecoli_panGEMs__FEOXAMR2)
   2 Generic ferrioxamine-Fe-III + FMNH2(2-) -> 2 Ferroxamine minus Fe(3) + FMN + 2 iron(2+) + 2 hydron  (cytosol)
   Genes: AMKPPNLM_04030

65. Ferroxamine reductase (__Ecoli_panGEMs__FEOXAMR3)
   2 Generic ferrioxamine-Fe-III + 1,5-dihydroriboflavin -> 2 Ferroxamine minus Fe(3) + 2 iron(2+) + 2 hydron + riboflavin  (cytosol)
   Genes: AMKPPNLM_04030

66. Fe-enterobactin transport via ABC system (periplasm) (__Ecoli_panGEMs__FEENTERabcpp)
   Fe-enterobactin [periplasm] + ATP(4-) [cytosol] + water [cytosol] -> Fe-enterobactin [cytosol] + ADP(3-) [cytosol] + hydron [cytosol] + hydrogenphosphate [cytosol]
   Genes: AMKPPNLM_03396 and AMKPPNLM_03393 and AMKPPNLM_03395 and AMKPPNLM_03397

67. Fe-enterobactin reduction (Fe(III)-unloading) (__Ecoli_panGEMs__FEENTERR1)
   2 Fe-enterobactin + FADH2(2-) -> Flavin adenine dinucleotide oxidized + 2 enterobactin + 2 iron(2+) + 2 hydron  (cytosol)

68. Enterochelin Esterase (ENTERES), EC 3.1.1
   enterobactin + 3 water -> 3 N-(2,3-dihydroxybenzoyl)-L-serinate + 3 hydron  (cytosol)
   Genes: AMKPPNLM_03401

69. Fe-enterobactin reduction (Fe(III)-unloading) (__Ecoli_panGEMs__FEENTERR3)
   2 Fe-enterobactin + 1,5-dihydroriboflavin -> 2 enterobactin + 2 iron(2+) + 2 hydron + riboflavin  (cytosol)

70. Fe-enterobactin reduction (Fe(III)-unloading) (__Ecoli_panGEMs__FEENTERR2)
   2 Fe-enterobactin + FMNH2(2-) -> FMN + 2 enterobactin + 2 iron(2+) + 2 hydron  (cytosol)

71. Enterochelin Esterase (Fe containing) (__Ecoli_panGEMs__FEENTERES)
   Fe-enterobactin + water -> 2-3-dihydroxybenzoylserine trimer-Fe-III  (cytosol)
   Genes: AMKPPNLM_03401

72. Fe(III)-(2,3-dihydroxybenzoylserine)3 reductase via NADPH (__Ecoli_panGEMs__FE3DHBZS3R)
   2 2-3-dihydroxybenzoylserine trimer-Fe-III + NADPH(4-) -> 2 2-3-dihydroxybenzoylserine trimer + 2 iron(2+) + 3 hydron + NADP(3-)  (cytosol)
   Genes: AMKPPNLM_00685

73. Fe-enterobactin reduction via nadph (__Ecoli_panGEMs__FEENTERR4)
   2 Fe-enterobactin + NADPH(4-) -> 2 enterobactin + 2 iron(2+) + hydron + NADP(3-)  (cytosol)
   Genes: AMKPPNLM_00685

74. Ferrichrome transport via ABC system (periplasm) (__Ecoli_panGEMs__FECRMabcpp)
   Ferrichrome [periplasm] + ATP(4-) [cytosol] + water [cytosol] -> Ferrichrome [cytosol] + ADP(3-) [cytosol] + hydron [cytosol] + hydrogenphosphate [cytosol]
   Genes: AMKPPNLM_03787 and AMKPPNLM_03788 and AMKPPNLM_03789

75. Ferrichrome reductase (__Ecoli_panGEMs__FECRMR1)
   2 Ferrichrome + FADH2(2-) -> Flavin adenine dinucleotide oxidized + 2 Ferrichrome minus Fe(III) + 2 iron(2+) + 2 hydron  (cytosol)

76. Ferrichrome reductase (__Ecoli_panGEMs__FECRMR2)
   2 Ferrichrome + FMNH2(2-) -> 2 Ferrichrome minus Fe(III) + FMN + 2 iron(2+) + 2 hydron  (cytosol)

77. Ferrichrome reductase (__Ecoli_panGEMs__FECRMR3)
   2 Ferrichrome + 1,5-dihydroriboflavin -> 2 Ferrichrome minus Fe(III) + 2 iron(2+) + 2 hydron + riboflavin  (cytosol)

78. Cyanide sulfurtransferase (periplasmic) (__Ecoli_panGEMs__CYANSTpp)
   Thiosulfate + hydrogen cyanide -> hydron + sulfite + thiocyanate  (periplasm)
   Genes: AMKPPNLM_02521

79. Copper (Cu +1) ABC transporter (periplasm) (CU1abcpp), EC 3.6.3.54
   ATP(4-) [cytosol] + copper(1+) [cytosol] + water [cytosol] -> ADP(3-) [cytosol] + copper(1+) [periplasm] + hydron [cytosol] + hydrogenphosphate [cytosol]
   Genes: AMKPPNLM_03478

80. Mercury (Hg+2) ABC transporter (periplasm) (HG2abcpp)
   ATP(4-) [cytosol] + water [cytosol] + mercury(2+) [cytosol] -> ADP(3-) [cytosol] + hydron [cytosol] + mercury(2+) [periplasm] + hydrogenphosphate [cytosol]
   Genes: AMKPPNLM_00284

81. Aerobactin reductase (__Ecoli_panGEMs__ARBTNR1)
   2 Aerobactin + FADH2(2-) -> Flavin adenine dinucleotide oxidized + 2 aerobactinate(3-) + 2 iron(2+) + 2 hydron  (cytosol)

82. Aerobactin reductase (__Ecoli_panGEMs__ARBTNR2)
   2 Aerobactin + FMNH2(2-) -> FMN + 2 aerobactinate(3-) + 2 iron(2+) + 2 hydron  (cytosol)

83. Aerobactin reductase (__Ecoli_panGEMs__ARBTNR3)
   2 Aerobactin + 1,5-dihydroriboflavin -> 2 aerobactinate(3-) + 2 iron(2+) + 2 hydron + riboflavin  (cytosol)

84. silver transport out via proton antiport (AGt3)
   silver(1+) [cytosol] + hydron [extracellular space] -> silver(1+) [extracellular space] + hydron [cytosol]
   Genes: AMKPPNLM_03416 and AMKPPNLM_03414 and AMKPPNLM_03415 and AMKPPNLM_03413

85. Coprogen(Fe(III)) reductase (__Ecoli_panGEMs__CPGNR1)
   2 Coprogen + FADH2(2-) -> 2 Coprogen unloaded (no Fe(III)) + Flavin adenine dinucleotide oxidized + 2 iron(2+) + 2 hydron  (cytosol)

86. Coprogen(Fe(III)) reductase (__Ecoli_panGEMs__CPGNR2)
   2 Coprogen + FMNH2(2-) -> 2 Coprogen unloaded (no Fe(III)) + FMN + 2 iron(2+) + 2 hydron  (cytosol)

87. Coprogen(Fe(III)) reductase (__Ecoli_panGEMs__CPGNR3)
   2 Coprogen + 1,5-dihydroriboflavin -> 2 Coprogen unloaded (no Fe(III)) + 2 iron(2+) + 2 hydron + riboflavin  (cytosol)

88. ammonia reversible transport (periplasm) (NH4tpp)
   ammonium [periplasm] <-> ammonium [cytosol]
   Genes: AMKPPNLM_03511

89. phosphate transport via ABC system (uptake, periplasm) (PIuabcpp), EC 3.6.3.27
   ATP(4-) [cytosol] + water [cytosol] + hydrogenphosphate [periplasm] -> ADP(3-) [cytosol] + hydron [cytosol] + 2 hydrogenphosphate [cytosol]
   Genes: AMKPPNLM_04818 and AMKPPNLM_04816 and AMKPPNLM_04815 and AMKPPNLM_04817

90. tungstate transport via ABC system (periplasm) (TUNGSabcpp), EC 3.6.3.55
   ATP(4-) [cytosol] + water [cytosol] + tungstate [periplasm] -> ADP(3-) [cytosol] + hydron [cytosol] + hydrogenphosphate [cytosol] + tungstate [cytosol]
   Genes: AMKPPNLM_03210 and AMKPPNLM_03209 and AMKPPNLM_03211

91. molybdate transport via ABC system (periplasm) (MOBDabcpp), EC 3.6.3.29
   ATP(4-) [cytosol] + water [cytosol] + molybdate [periplasm] -> ADP(3-) [cytosol] + hydron [cytosol] + molybdate [cytosol] + hydrogenphosphate [cytosol]
   Genes: (AMKPPNLM_03210 and AMKPPNLM_03209 and AMKPPNLM_03211) or (AMKPPNLM_01425 and AMKPPNLM_01424 and AMKPPNLM_01423 and AMKPPNLM_04598) or (AMKPPNLM_01422 and AMKPPNLM_01425 and AMKPPNLM_01424 and AMKPPNLM_01423)

92. Magnesium (Mg+2) ABC transporter (ubtake, periplasm) (MG2uabcpp), EC 3.6.3.2
   ATP(4-) [cytosol] + water [cytosol] + magnesium(2+) [periplasm] -> ADP(3-) [cytosol] + hydron [cytosol] + magnesium(2+) [cytosol] + hydrogenphosphate [cytosol]
   Genes: AMKPPNLM_04123

93. Ferric-dicitrate transport via ABC system (periplasm) (__Ecoli_panGEMs__FE3HOXabcpp)
   Fe(III)hydroxamate [periplasm] + ATP(4-) [cytosol] + water [cytosol] -> Fe(III)hydroxamate [cytosol] + ADP(3-) [cytosol] + hydron [cytosol] + hydrogenphosphate [cytosol]
   Genes: AMKPPNLM_03789 and AMKPPNLM_03788 and AMKPPNLM_03787

94. Fe(III)hydroxamate reductase (__Ecoli_panGEMs__FE3HOXR2)
   2 Fe(III)hydroxamate + FMNH2(2-) -> 2 Fe(III)hydoxamate, unloaded + FMN + 2 iron(2+) + 2 hydron  (cytosol)

95. Fe(III)hydroxamate reductase (__Ecoli_panGEMs__FE3HOXR3)
   2 Fe(III)hydroxamate + 1,5-dihydroriboflavin -> 2 Fe(III)hydoxamate, unloaded + 2 iron(2+) + 2 hydron + riboflavin  (cytosol)

96. Fe(III)hydroxamate reductase (__Ecoli_panGEMs__FE3HOXR1)
   2 Fe(III)hydroxamate + FADH2(2-) -> Flavin adenine dinucleotide oxidized + 2 Fe(III)hydoxamate, unloaded + 2 iron(2+) + 2 hydron  (cytosol)

97. magnesium (+2) transport in via diffusion (MG2tpp)
   magnesium(2+) [periplasm] -> magnesium(2+) [cytosol]
   Genes: AMKPPNLM_04725

98. 23dhbsz3 Fe III transport via ABC system periplasm (__Ecoli_panGEMs__DHBSZ3FEabcpp)
   2-3-dihydroxybenzoylserine trimer-Fe-III [periplasm] + ATP(4-) [cytosol] + water [cytosol] -> 2-3-dihydroxybenzoylserine trimer-Fe-III [cytosol] + ADP(3-) [cytosol] + hydron [cytosol] + hydrogenphosphate [cytosol]
   Genes: AMKPPNLM_03397 and AMKPPNLM_03396 and AMKPPNLM_03395 and AMKPPNLM_03393

99. selenatenate transport via ABC system (periplasm) (SELabcpp)
   ATP(4-) [cytosol] + water [cytosol] + selenate [periplasm] -> ADP(3-) [cytosol] + hydron [cytosol] + hydrogenphosphate [cytosol] + selenate [cytosol]
   Genes: (AMKPPNLM_01424 and AMKPPNLM_01425 and AMKPPNLM_01422 and AMKPPNLM_01423) or (AMKPPNLM_01424 and AMKPPNLM_01425 and AMKPPNLM_04598 and AMKPPNLM_01423)

100. selenate reductase (SELR)
   menaquinol-8 + selenate -> water + menaquinone-8 + selenite(2-)  (cytosol)
   Genes: AMKPPNLM_02267 and AMKPPNLM_02266 and AMKPPNLM_02268 and AMKPPNLM_02269

101. chloride ion transport in via diffusion (periplasm) (CLtipp)
   chloride [periplasm] -> chloride [cytosol]
   Genes: AMKPPNLM_02264

102. phosphate export via facillated diffusion (periplasm) (PItpp)
   hydrogenphosphate [cytosol] -> hydrogenphosphate [periplasm]
   Genes: AMKPPNLM_04489

103. Ferric-dicitrate reductase via nadph (__Ecoli_panGEMs__FE3DCITR5)
   2 Fe(III)dicitrate + NADPH(4-) -> 4 citrate(3-) + 2 iron(2+) + hydron + NADP(3-)  (cytosol)
   Genes: AMKPPNLM_00685

104. aminoalkylphosphonate N-acetyltransferase (AMPNTAT)
   acetyl-CoA(4-) + (aminomethyl)phosphonate(1-) -> (acetamidomethyl)phosphonate(1-) + coenzyme A(4-)  (cytosol)
   Genes: AMKPPNLM_04328

105. selenite ABC transporter (periplasm) (SLNTabcpp)
   ATP(4-) [cytosol] + water [cytosol] + selenite(2-) [periplasm] -> ADP(3-) [cytosol] + hydron [cytosol] + hydrogenphosphate [cytosol] + selenite(2-) [cytosol]
   Genes: (AMKPPNLM_01424 and AMKPPNLM_01425 and AMKPPNLM_01422 and AMKPPNLM_01423) or (AMKPPNLM_01424 and AMKPPNLM_01425 and AMKPPNLM_04598 and AMKPPNLM_01423)

106. o2 transport via diffusion (periplasm) (O2tpp)
   dioxygen [periplasm] <-> dioxygen [cytosol]
   Genes: none (spontaneous)

107. Hydrogen sulfide oxidation (H2SO)
   hydrogen sulfide + 2 dioxygen -> 2 hydron + sulfate  (cytosol)

108. FMNH2-dependent monooxygenase (__Ecoli_panGEMs__FDMO)
   FMNH2(2-) + isethionate + dioxygen -> FMN + (Z)-1,2-ethenediol + water + hydron + sulfite  (cytosol)
   Genes: AMKPPNLM_02989

109. FMNH2-dependent monooxygenase (ethanesulfonate) (__Ecoli_panGEMs__FDMO3)
   ethanesulfonate + FMNH2(2-) + dioxygen -> FMN + acetaldehyde + water + hydron + sulfite  (cytosol)
   Genes: AMKPPNLM_02989

110. FMNH2-dependent monooxygenase (butanesulfonate) (__Ecoli_panGEMs__FDMO4)
   butane-1-sulfonate + FMNH2(2-) + dioxygen -> FMN + butanal + water + hydron + sulfite  (cytosol)
   Genes: AMKPPNLM_02989

111. FMNH2-dependent monooxygenase (sulfoacetate) (__Ecoli_panGEMs__FDMO6)
   FMNH2(2-) + dioxygen + sulfonatoacetate -> FMN + glyoxylate + water + hydron + sulfite  (cytosol)
   Genes: AMKPPNLM_02989

112. FMNH2-dependent monooxygenase (methanesulfonate) (__Ecoli_panGEMs__FDMO2)
   FMNH2(2-) + methanesulfonate + dioxygen -> FMN + formaldehyde + water + hydron + sulfite  (cytosol)
   Genes: AMKPPNLM_02989

113. NO transport (diffusion) (NOtpp)
   nitric oxide [periplasm] <-> nitric oxide [cytosol]
   Genes: none (spontaneous)

114. nitrious oxide transport (diffusion) (N2Otpp)
   dinitrogen oxide [periplasm] <-> dinitrogen oxide [cytosol]
   Genes: none (spontaneous)

115. Aerobactin Fe-loading reaction (spontaneous) (__Ecoli_panGEMs__ARBTNexs)
   aerobactinate(3-) + iron(3+) -> Aerobactin  (extracellular space)
   Genes: none (spontaneous)

116. SO2 transport via diffusion (periplasm) (SO2tpp)
   sulfur dioxide [periplasm] <-> sulfur dioxide [cytosol]
   Genes: none (spontaneous)

117. Dicitrate Fe(III) binding (spontaneous) (__Ecoli_panGEMs__FE3DCITexs)
   2 citrate(3-) + iron(3+) -> Fe(III)dicitrate  (extracellular space)
   Genes: none (spontaneous)

118. Iron transport from ferric-dicitrate via ABC system (periplasm) (__Ecoli_panGEMs__FE3DCITabcpp)
   Fe(III)dicitrate [periplasm] + ATP(4-) [cytosol] + water [cytosol] -> ADP(3-) [cytosol] + 2 citrate(3-) [cytosol] + iron(3+) [cytosol] + hydron [cytosol] + hydrogenphosphate [cytosol]
   Genes: GAP